A KEGG organism pathway
Organism: Pseudomonas yamanorum (Prokaryotes > Bacteria > other Gammaproteobacteria > Pseudomonas)
Projected from a reference pathway through KEGG orthologs, so not all of it need apply to this organism.

[Reaction sequence 1]
1) Acetyl-[acyl-carrier protein] + Malonyl-[acyl-carrier protein] => Acetoacetyl-[acp]. Acetyl-[acyl-carrier protein] + Malonyl-[acyl-carrier protein] <=> Acetoacetyl-[acp] + CO2 + Acyl-carrier protein (R04355, EC 2.3.1.179, 2.3.1.41). Catalysed by 3-oxoacyl-[acyl-carrier-protein] synthase I: AK972_1596, AK972_5492; 3-oxoacyl-[acyl-carrier-protein] synthase II: AK972_1372, AK972_2442, AK972_5495.
2) Acetoacetyl-[acp] => (3R)-3-Hydroxybutanoyl-[acyl-carrier protein]. (3R)-3-Hydroxybutanoyl-[acyl-carrier protein] + NADP+ <=> Acetoacetyl-[acp] + NADPH + H+ (R04533, EC 1.1.1.100). Catalysed by 3-oxoacyl-[acyl-carrier protein] reductase: AK972_1033, AK972_1370, AK972_1747, AK972_1924, AK972_2161, AK972_2354, AK972_2860, AK972_3762, AK972_4354, AK972_4914, AK972_4915, AK972_5255, AK972_5494, AK972_5700.
3) (3R)-3-Hydroxybutanoyl-[acyl-carrier protein] => But-2-enoyl-[acyl-carrier protein]. (3R)-3-Hydroxybutanoyl-[acyl-carrier protein] <=> But-2-enoyl-[acyl-carrier protein] + H2O (R04428, EC 4.2.1.59). Catalysed by 3-hydroxyacyl-[acyl-carrier protein] dehydratase / trans-2-decenoyl-[acyl-carrier protein] isomerase: AK972_1597; 3-hydroxyacyl-[acyl-carrier-protein] dehydratase: AK972_4711.
4) But-2-enoyl-[acyl-carrier protein] => Butyryl-[acp]. Butyryl-[acp] + NAD+ <=> But-2-enoyl-[acyl-carrier protein] + NADH + H+ (R04429, EC 1.3.1.9). Catalysed by enoyl-[acyl-carrier protein] reductase / trans-2-enoyl-CoA reductase (NAD+): AK972_4193.
5) Butyryl-[acp] + Malonyl-[acyl-carrier protein] => 3-Oxohexanoyl-[acp]. Butyryl-[acp] + Malonyl-[acyl-carrier protein] <=> 3-Oxohexanoyl-[acp] + CO2 + Acyl-carrier protein (R04952, EC 2.3.1.179, 2.3.1.41). Catalysed by 3-oxoacyl-[acyl-carrier-protein] synthase I: AK972_1596, AK972_5492; 3-oxoacyl-[acyl-carrier-protein] synthase II: AK972_1372, AK972_2442, AK972_5495.
6) 3-Oxohexanoyl-[acp] => (3R)-3-Hydroxyhexanoyl-[acyl-carrier protein]. (3R)-3-Hydroxyhexanoyl-[acyl-carrier protein] + NADP+ <=> 3-Oxohexanoyl-[acp] + NADPH + H+ (R04953, EC 1.1.1.100). Catalysed by 3-oxoacyl-[acyl-carrier protein] reductase: AK972_1033, AK972_1370, AK972_1747, AK972_1924, AK972_2161, AK972_2354, AK972_2860, AK972_3762, AK972_4354, AK972_4914, AK972_4915, AK972_5255, AK972_5494, AK972_5700.
7) (3R)-3-Hydroxyhexanoyl-[acyl-carrier protein] => trans-Hex-2-enoyl-[acp]. (3R)-3-Hydroxyhexanoyl-[acyl-carrier protein] <=> trans-Hex-2-enoyl-[acp] + H2O (R04954, EC 4.2.1.59). Catalysed by 3-hydroxyacyl-[acyl-carrier protein] dehydratase / trans-2-decenoyl-[acyl-carrier protein] isomerase: AK972_1597; 3-hydroxyacyl-[acyl-carrier-protein] dehydratase: AK972_4711.
8) trans-Hex-2-enoyl-[acp] => Hexanoyl-[acp]. Hexanoyl-[acp] + NAD+ <=> trans-Hex-2-enoyl-[acp] + NADH + H+ (R04955, EC 1.3.1.9). Catalysed by enoyl-[acyl-carrier protein] reductase / trans-2-enoyl-CoA reductase (NAD+): AK972_4193.
9) Hexanoyl-[acp] + Malonyl-[acyl-carrier protein] => 3-Oxooctanoyl-[acp]. Hexanoyl-[acp] + Malonyl-[acyl-carrier protein] <=> 3-Oxooctanoyl-[acp] + CO2 + Acyl-carrier protein (R04957, EC 2.3.1.179, 2.3.1.41). Catalysed by 3-oxoacyl-[acyl-carrier-protein] synthase I: AK972_1596, AK972_5492; 3-oxoacyl-[acyl-carrier-protein] synthase II: AK972_1372, AK972_2442, AK972_5495.
10) 3-Oxooctanoyl-[acp] => (3R)-3-Hydroxyoctanoyl-[acyl-carrier protein]. (3R)-3-Hydroxyoctanoyl-[acyl-carrier protein] + NADP+ <=> 3-Oxooctanoyl-[acp] + NADPH + H+ (R04536, EC 1.1.1.100). Catalysed by 3-oxoacyl-[acyl-carrier protein] reductase: AK972_1033, AK972_1370, AK972_1747, AK972_1924, AK972_2161, AK972_2354, AK972_2860, AK972_3762, AK972_4354, AK972_4914, AK972_4915, AK972_5255, AK972_5494, AK972_5700.
11) (3R)-3-Hydroxyoctanoyl-[acyl-carrier protein] => trans-Oct-2-enoyl-[acp]. (3R)-3-Hydroxyoctanoyl-[acyl-carrier protein] <=> trans-Oct-2-enoyl-[acp] + H2O (R04537, EC 4.2.1.59). Catalysed by 3-hydroxyacyl-[acyl-carrier protein] dehydratase / trans-2-decenoyl-[acyl-carrier protein] isomerase: AK972_1597; 3-hydroxyacyl-[acyl-carrier-protein] dehydratase: AK972_4711.
12) trans-Oct-2-enoyl-[acp] => Octanoyl-[acp]. Octanoyl-[acp] + NAD+ <=> trans-Oct-2-enoyl-[acp] + NADH + H+ (R04958, EC 1.3.1.9). Catalysed by enoyl-[acyl-carrier protein] reductase / trans-2-enoyl-CoA reductase (NAD+): AK972_4193.
13) Octanoyl-[acp] + Malonyl-[acyl-carrier protein] => 3-Oxodecanoyl-[acp]. Octanoyl-[acp] + Malonyl-[acyl-carrier protein] <=> 3-Oxodecanoyl-[acp] + CO2 + Acyl-carrier protein (R04960, EC 2.3.1.179, 2.3.1.41). Catalysed by 3-oxoacyl-[acyl-carrier-protein] synthase I: AK972_1596, AK972_5492; 3-oxoacyl-[acyl-carrier-protein] synthase II: AK972_1372, AK972_2442, AK972_5495.
14) 3-Oxodecanoyl-[acp] => (3R)-3-Hydroxydecanoyl-[acyl-carrier protein]. (3R)-3-Hydroxydecanoyl-[acyl-carrier protein] + NADP+ <=> 3-Oxodecanoyl-[acp] + NADPH (R04534, EC 1.1.1.100). Catalysed by 3-oxoacyl-[acyl-carrier protein] reductase: AK972_1033, AK972_1370, AK972_1747, AK972_1924, AK972_2161, AK972_2354, AK972_2860, AK972_3762, AK972_4354, AK972_4914, AK972_4915, AK972_5255, AK972_5494, AK972_5700.
15) (3R)-3-Hydroxydecanoyl-[acyl-carrier protein] => trans-Dec-2-enoyl-[acp]. (3R)-3-Hydroxydecanoyl-[acyl-carrier protein] <=> trans-Dec-2-enoyl-[acp] + H2O (R04535, EC 4.2.1.59). Catalysed by 3-hydroxyacyl-[acyl-carrier protein] dehydratase / trans-2-decenoyl-[acyl-carrier protein] isomerase: AK972_1597; 3-hydroxyacyl-[acyl-carrier-protein] dehydratase: AK972_4711.
16) trans-Dec-2-enoyl-[acp] => Decanoyl-[acp]. Decanoyl-[acp] + NAD+ <=> trans-Dec-2-enoyl-[acp] + NADH + H+ (R04961, EC 1.3.1.9). Catalysed by enoyl-[acyl-carrier protein] reductase / trans-2-enoyl-CoA reductase (NAD+): AK972_4193.
17) Decanoyl-[acp] + Malonyl-[acyl-carrier protein] => 3-Oxododecanoyl-[acp]. Decanoyl-[acp] + Malonyl-[acyl-carrier protein] <=> 3-Oxododecanoyl-[acp] + CO2 + Acyl-carrier protein (R04963, EC 2.3.1.179, 2.3.1.41). Catalysed by 3-oxoacyl-[acyl-carrier-protein] synthase I: AK972_1596, AK972_5492; 3-oxoacyl-[acyl-carrier-protein] synthase II: AK972_1372, AK972_2442, AK972_5495.
18) 3-Oxododecanoyl-[acp] => (3R)-3-Hydroxydodecanoyl-[acyl-carrier protein]. (3R)-3-Hydroxydodecanoyl-[acyl-carrier protein] + NADP+ <=> 3-Oxododecanoyl-[acp] + NADPH + H+ (R04964, EC 1.1.1.100). Catalysed by 3-oxoacyl-[acyl-carrier protein] reductase: AK972_1033, AK972_1370, AK972_1747, AK972_1924, AK972_2161, AK972_2354, AK972_2860, AK972_3762, AK972_4354, AK972_4914, AK972_4915, AK972_5255, AK972_5494, AK972_5700.
19) (3R)-3-Hydroxydodecanoyl-[acyl-carrier protein] => trans-Dodec-2-enoyl-[acp]. (3R)-3-Hydroxydodecanoyl-[acyl-carrier protein] <=> trans-Dodec-2-enoyl-[acp] + H2O (R04965, EC 4.2.1.59). Catalysed by 3-hydroxyacyl-[acyl-carrier protein] dehydratase / trans-2-decenoyl-[acyl-carrier protein] isomerase: AK972_1597; 3-hydroxyacyl-[acyl-carrier-protein] dehydratase: AK972_4711.
20) trans-Dodec-2-enoyl-[acp] => Dodecanoyl-[acyl-carrier protein]. Dodecanoyl-[acyl-carrier protein] + NAD+ <=> trans-Dodec-2-enoyl-[acp] + NADH + H+ (R04724, EC 1.3.1.9). Catalysed by enoyl-[acyl-carrier protein] reductase / trans-2-enoyl-CoA reductase (NAD+): AK972_4193.
21) Dodecanoyl-[acyl-carrier protein] + Malonyl-[acyl-carrier protein] => 3-Oxotetradecanoyl-[acp]. Dodecanoyl-[acyl-carrier protein] + Malonyl-[acyl-carrier protein] <=> 3-Oxotetradecanoyl-[acp] + CO2 + Acyl-carrier protein (R04726, EC 2.3.1.179, 2.3.1.41). Catalysed by 3-oxoacyl-[acyl-carrier-protein] synthase I: AK972_1596, AK972_5492; 3-oxoacyl-[acyl-carrier-protein] synthase II: AK972_1372, AK972_2442, AK972_5495.
22) 3-Oxotetradecanoyl-[acp] => (3R)-3-Hydroxytetradecanoyl-[acyl-carrier protein]. (3R)-3-Hydroxytetradecanoyl-[acyl-carrier protein] + NADP+ <=> 3-Oxotetradecanoyl-[acp] + NADPH + H+ (R04566, EC 1.1.1.100). Catalysed by 3-oxoacyl-[acyl-carrier protein] reductase: AK972_1033, AK972_1370, AK972_1747, AK972_1924, AK972_2161, AK972_2354, AK972_2860, AK972_3762, AK972_4354, AK972_4914, AK972_4915, AK972_5255, AK972_5494, AK972_5700.
23) (3R)-3-Hydroxytetradecanoyl-[acyl-carrier protein] => trans-Tetradec-2-enoyl-[acp]. (3R)-3-Hydroxytetradecanoyl-[acyl-carrier protein] <=> trans-Tetradec-2-enoyl-[acp] + H2O (R04568, EC 4.2.1.59). Catalysed by 3-hydroxyacyl-[acyl-carrier protein] dehydratase / trans-2-decenoyl-[acyl-carrier protein] isomerase: AK972_1597; 3-hydroxyacyl-[acyl-carrier-protein] dehydratase: AK972_4711.
24) trans-Tetradec-2-enoyl-[acp] => Tetradecanoyl-[acp]. Tetradecanoyl-[acp] + NAD+ <=> trans-Tetradec-2-enoyl-[acp] + NADH + H+ (R04966, EC 1.3.1.9). Catalysed by enoyl-[acyl-carrier protein] reductase / trans-2-enoyl-CoA reductase (NAD+): AK972_4193.
25) Tetradecanoyl-[acp] + Malonyl-[acyl-carrier protein] => 3-Oxohexadecanoyl-[acp]. Tetradecanoyl-[acp] + Malonyl-[acyl-carrier protein] <=> 3-Oxohexadecanoyl-[acp] + CO2 + Acyl-carrier protein (R04968, EC 2.3.1.179, 2.3.1.41). Catalysed by 3-oxoacyl-[acyl-carrier-protein] synthase I: AK972_1596, AK972_5492; 3-oxoacyl-[acyl-carrier-protein] synthase II: AK972_1372, AK972_2442, AK972_5495.
26) 3-Oxohexadecanoyl-[acp] => (3R)-3-Hydroxypalmitoyl-[acyl-carrier protein]. (3R)-3-Hydroxypalmitoyl-[acyl-carrier protein] + NADP+ <=> 3-Oxohexadecanoyl-[acp] + NADPH + H+ (R04543, EC 1.1.1.100). Catalysed by 3-oxoacyl-[acyl-carrier protein] reductase: AK972_1033, AK972_1370, AK972_1747, AK972_1924, AK972_2161, AK972_2354, AK972_2860, AK972_3762, AK972_4354, AK972_4914, AK972_4915, AK972_5255, AK972_5494, AK972_5700.
27) (3R)-3-Hydroxypalmitoyl-[acyl-carrier protein] => trans-Hexadec-2-enoyl-[acp]. (3R)-3-Hydroxypalmitoyl-[acyl-carrier protein] <=> trans-Hexadec-2-enoyl-[acp] + H2O (R04544, EC 4.2.1.59). Catalysed by 3-hydroxyacyl-[acyl-carrier protein] dehydratase / trans-2-decenoyl-[acyl-carrier protein] isomerase: AK972_1597; 3-hydroxyacyl-[acyl-carrier-protein] dehydratase: AK972_4711.
28) trans-Hexadec-2-enoyl-[acp] => Hexadecanoyl-[acp]. Hexadecanoyl-[acp] + NAD+ <=> trans-Hexadec-2-enoyl-[acp] + NADH + H+ (R04969, EC 1.3.1.9). Catalysed by enoyl-[acyl-carrier protein] reductase / trans-2-enoyl-CoA reductase (NAD+): AK972_4193.

[Reaction sequence 2 (genes listed for only part of it)]
1) Palmitoyl-CoA => trans-Hexadec-2-enoyl-CoA. Palmitoyl-CoA + FAD <=> trans-Hexadec-2-enoyl-CoA + FADH2 (R01279, EC 1.3.8.7, 1.3.8.8, 1.3.99.-). Catalysed by acyl-CoA dehydrogenase: AK972_1907, AK972_2093, AK972_2537, AK972_4276; long-chain-acyl-CoA dehydrogenase: AK972_0688; acyl-CoA dehydrogenase: AK972_1634, AK972_2353.
2) trans-Hexadec-2-enoyl-CoA <=> (S)-3-Hydroxyhexadecanoyl-CoA. (S)-3-Hydroxyhexadecanoyl-CoA <=> trans-Hexadec-2-enoyl-CoA + H2O (R04738, EC 4.2.1.17). Catalysed by enoyl-CoA hydratase: AK972_2819, AK972_3992; 3-hydroxyacyl-CoA dehydrogenase / enoyl-CoA hydratase / 3-hydroxybutyryl-CoA epimerase: AK972_1417; 3-hydroxyacyl-CoA dehydrogenase / enoyl-CoA hydratase / 3-hydroxybutyryl-CoA epimerase / enoyl-CoA isomerase: AK972_4244.
3) (S)-3-Hydroxyhexadecanoyl-CoA <=> 3-Oxopalmitoyl-CoA. (S)-3-Hydroxyhexadecanoyl-CoA + NAD+ <=> 3-Oxopalmitoyl-CoA + NADH + H+ (R04737, EC 1.1.1.35). Catalysed by 3-hydroxyacyl-CoA dehydrogenase / enoyl-CoA hydratase / 3-hydroxybutyryl-CoA epimerase: AK972_1417; 3-hydroxyacyl-CoA dehydrogenase / enoyl-CoA hydratase / 3-hydroxybutyryl-CoA epimerase / enoyl-CoA isomerase: AK972_4244.
4) 3-Oxopalmitoyl-CoA <=> Tetradecanoyl-CoA + Acetyl-CoA. Tetradecanoyl-CoA + Acetyl-CoA <=> CoA + 3-Oxopalmitoyl-CoA (R03991, EC 2.3.1.16). Catalysed by acetyl-CoA acyltransferase: AK972_1436, AK972_4006, AK972_4243.
5) Tetradecanoyl-CoA => trans-Tetradec-2-enoyl-CoA. Tetradecanoyl-CoA + FAD <=> trans-Tetradec-2-enoyl-CoA + FADH2 (R03990, EC 1.3.8.7, 1.3.8.8, 1.3.99.-). Catalysed by acyl-CoA dehydrogenase: AK972_1907, AK972_2093, AK972_2537, AK972_4276; long-chain-acyl-CoA dehydrogenase: AK972_0688; acyl-CoA dehydrogenase: AK972_1634, AK972_2353.
6) trans-Tetradec-2-enoyl-CoA <=> (S)-3-Hydroxytetradecanoyl-CoA. (S)-3-Hydroxytetradecanoyl-CoA <=> trans-Tetradec-2-enoyl-CoA + H2O (R04740, EC 4.2.1.17). Catalysed by enoyl-CoA hydratase: AK972_2819, AK972_3992; 3-hydroxyacyl-CoA dehydrogenase / enoyl-CoA hydratase / 3-hydroxybutyryl-CoA epimerase: AK972_1417; 3-hydroxyacyl-CoA dehydrogenase / enoyl-CoA hydratase / 3-hydroxybutyryl-CoA epimerase / enoyl-CoA isomerase: AK972_4244.
7) (S)-3-Hydroxytetradecanoyl-CoA <=> 3-Oxotetradecanoyl-CoA. (S)-3-Hydroxytetradecanoyl-CoA + NAD+ <=> 3-Oxotetradecanoyl-CoA + NADH (R04739, EC 1.1.1.35). Catalysed by 3-hydroxyacyl-CoA dehydrogenase / enoyl-CoA hydratase / 3-hydroxybutyryl-CoA epimerase: AK972_1417; 3-hydroxyacyl-CoA dehydrogenase / enoyl-CoA hydratase / 3-hydroxybutyryl-CoA epimerase / enoyl-CoA isomerase: AK972_4244.
8) 3-Oxotetradecanoyl-CoA <=> Lauroyl-CoA + Acetyl-CoA. Lauroyl-CoA + Acetyl-CoA <=> CoA + 3-Oxotetradecanoyl-CoA (R03858, EC 2.3.1.16). Catalysed by acetyl-CoA acyltransferase: AK972_1436, AK972_4006, AK972_4243.
9) Lauroyl-CoA => 2-trans-Dodecenoyl-CoA. Lauroyl-CoA + FAD <=> 2-trans-Dodecenoyl-CoA + FADH2 (R03857, EC 1.3.8.7, 1.3.8.8, 1.3.99.-). Catalysed by acyl-CoA dehydrogenase: AK972_1907, AK972_2093, AK972_2537, AK972_4276; long-chain-acyl-CoA dehydrogenase: AK972_0688; acyl-CoA dehydrogenase: AK972_1634, AK972_2353.
10) 2-trans-Dodecenoyl-CoA <=> (S)-3-Hydroxydodecanoyl-CoA. (S)-3-Hydroxydodecanoyl-CoA <=> 2-trans-Dodecenoyl-CoA + H2O (R04170, EC 4.2.1.17). Catalysed by enoyl-CoA hydratase: AK972_2819, AK972_3992; 3-hydroxyacyl-CoA dehydrogenase / enoyl-CoA hydratase / 3-hydroxybutyryl-CoA epimerase: AK972_1417; 3-hydroxyacyl-CoA dehydrogenase / enoyl-CoA hydratase / 3-hydroxybutyryl-CoA epimerase / enoyl-CoA isomerase: AK972_4244.
11) (S)-3-Hydroxydodecanoyl-CoA <=> 3-Oxododecanoyl-CoA. (S)-3-Hydroxydodecanoyl-CoA + NAD+ <=> 3-Oxododecanoyl-CoA + NADH + H+ (R04741, EC 1.1.1.35). Catalysed by 3-hydroxyacyl-CoA dehydrogenase / enoyl-CoA hydratase / 3-hydroxybutyryl-CoA epimerase: AK972_1417; 3-hydroxyacyl-CoA dehydrogenase / enoyl-CoA hydratase / 3-hydroxybutyryl-CoA epimerase / enoyl-CoA isomerase: AK972_4244.
12) 3-Oxododecanoyl-CoA <=> Decanoyl-CoA + Acetyl-CoA. Decanoyl-CoA + Acetyl-CoA <=> CoA + 3-Oxododecanoyl-CoA (R04742, EC 2.3.1.16). Catalysed by acetyl-CoA acyltransferase: AK972_1436, AK972_4006, AK972_4243.
13) Decanoyl-CoA => trans-Dec-2-enoyl-CoA. Decanoyl-CoA + FAD <=> trans-Dec-2-enoyl-CoA + FADH2 (R04754, EC 1.3.8.7, 1.3.8.8, 1.3.99.-). Catalysed by acyl-CoA dehydrogenase: AK972_1907, AK972_2093, AK972_2537, AK972_4276; long-chain-acyl-CoA dehydrogenase: AK972_0688; acyl-CoA dehydrogenase: AK972_1634, AK972_2353.
14) trans-Dec-2-enoyl-CoA <=> (S)-Hydroxydecanoyl-CoA. (S)-Hydroxydecanoyl-CoA <=> trans-Dec-2-enoyl-CoA + H2O (R04744, EC 4.2.1.17). Catalysed by enoyl-CoA hydratase: AK972_2819, AK972_3992; 3-hydroxyacyl-CoA dehydrogenase / enoyl-CoA hydratase / 3-hydroxybutyryl-CoA epimerase: AK972_1417; 3-hydroxyacyl-CoA dehydrogenase / enoyl-CoA hydratase / 3-hydroxybutyryl-CoA epimerase / enoyl-CoA isomerase: AK972_4244.
15) (S)-Hydroxydecanoyl-CoA <=> 3-Oxodecanoyl-CoA. Reaction R04743. No gene is listed for this step.
16) 3-Oxodecanoyl-CoA <=> Octanoyl-CoA + Acetyl-CoA. Octanoyl-CoA + Acetyl-CoA <=> CoA + 3-Oxodecanoyl-CoA (R03778, EC 2.3.1.16). Catalysed by acetyl-CoA acyltransferase: AK972_1436, AK972_4006, AK972_4243.
17) Octanoyl-CoA => trans-Oct-2-enoyl-CoA. Octanoyl-CoA + FAD <=> trans-Oct-2-enoyl-CoA + FADH2 (R03777, EC 1.3.8.7, 1.3.8.8, 1.3.99.-). Catalysed by acyl-CoA dehydrogenase: AK972_1907, AK972_2093, AK972_2537, AK972_4276; long-chain-acyl-CoA dehydrogenase: AK972_0688; acyl-CoA dehydrogenase: AK972_1634, AK972_2353.
18) trans-Oct-2-enoyl-CoA <=> (S)-3-Hydroxyoctanoyl-CoA. (S)-3-Hydroxyoctanoyl-CoA <=> trans-Oct-2-enoyl-CoA + H2O (R04746, EC 4.2.1.17). Catalysed by enoyl-CoA hydratase: AK972_2819, AK972_3992; 3-hydroxyacyl-CoA dehydrogenase / enoyl-CoA hydratase / 3-hydroxybutyryl-CoA epimerase: AK972_1417; 3-hydroxyacyl-CoA dehydrogenase / enoyl-CoA hydratase / 3-hydroxybutyryl-CoA epimerase / enoyl-CoA isomerase: AK972_4244.
19) (S)-3-Hydroxyoctanoyl-CoA <=> 3-Oxooctanoyl-CoA. (S)-3-Hydroxyoctanoyl-CoA + NAD+ <=> 3-Oxooctanoyl-CoA + NADH + H+ (R04745, EC 1.1.1.35). Catalysed by 3-hydroxyacyl-CoA dehydrogenase / enoyl-CoA hydratase / 3-hydroxybutyryl-CoA epimerase: AK972_1417; 3-hydroxyacyl-CoA dehydrogenase / enoyl-CoA hydratase / 3-hydroxybutyryl-CoA epimerase / enoyl-CoA isomerase: AK972_4244.
20) 3-Oxooctanoyl-CoA <=> Hexanoyl-CoA + Acetyl-CoA. Hexanoyl-CoA + Acetyl-CoA <=> CoA + 3-Oxooctanoyl-CoA (R04747, EC 2.3.1.16). Catalysed by acetyl-CoA acyltransferase: AK972_1436, AK972_4006, AK972_4243.
21) Hexanoyl-CoA => trans-Hex-2-enoyl-CoA. Hexanoyl-CoA + FAD <=> trans-Hex-2-enoyl-CoA + FADH2 (R04751, EC 1.3.8.1, 1.3.8.7, 1.3.8.8, 1.3.99.-). Catalysed by butyryl-CoA dehydrogenase: AK972_2818; acyl-CoA dehydrogenase: AK972_1907, AK972_2093, AK972_2537, AK972_4276; long-chain-acyl-CoA dehydrogenase: AK972_0688; acyl-CoA dehydrogenase: AK972_1634, AK972_2353.
22) trans-Hex-2-enoyl-CoA <=> (S)-Hydroxyhexanoyl-CoA. (S)-Hydroxyhexanoyl-CoA <=> trans-Hex-2-enoyl-CoA + H2O (R04749, EC 4.2.1.17). Catalysed by enoyl-CoA hydratase: AK972_2819, AK972_3992; 3-hydroxyacyl-CoA dehydrogenase / enoyl-CoA hydratase / 3-hydroxybutyryl-CoA epimerase: AK972_1417; 3-hydroxyacyl-CoA dehydrogenase / enoyl-CoA hydratase / 3-hydroxybutyryl-CoA epimerase / enoyl-CoA isomerase: AK972_4244.
23) (S)-Hydroxyhexanoyl-CoA <=> 3-Oxohexanoyl-CoA. (S)-Hydroxyhexanoyl-CoA + NAD+ <=> 3-Oxohexanoyl-CoA + NADH + H+ (R04748, EC 1.1.1.35). Catalysed by 3-hydroxyacyl-CoA dehydrogenase / enoyl-CoA hydratase / 3-hydroxybutyryl-CoA epimerase: AK972_1417; 3-hydroxyacyl-CoA dehydrogenase / enoyl-CoA hydratase / 3-hydroxybutyryl-CoA epimerase / enoyl-CoA isomerase: AK972_4244.
24) 3-Oxohexanoyl-CoA <=> Butanoyl-CoA + Acetyl-CoA. Acetyl-CoA + Butanoyl-CoA <=> CoA + 3-Oxohexanoyl-CoA (R01177, EC 2.3.1.16, 2.3.1.9). Catalysed by acetyl-CoA C-acetyltransferase: AK972_1416, AK972_1436, AK972_2203, AK972_2356, AK972_2817, AK972_3527, AK972_5254; acetyl-CoA acyltransferase: AK972_1436, AK972_4006, AK972_4243.
25) Butanoyl-CoA <=> Crotonoyl-CoA. Butanoyl-CoA + FAD <=> FADH2 + Crotonoyl-CoA (R01175, EC 1.3.8.1, 1.3.8.7, 1.3.99.-). Catalysed by butyryl-CoA dehydrogenase: AK972_2818; acyl-CoA dehydrogenase: AK972_1907, AK972_2093, AK972_2537, AK972_4276; acyl-CoA dehydrogenase: AK972_1634, AK972_2353.
26) Crotonoyl-CoA <=> (S)-3-Hydroxybutanoyl-CoA. (S)-3-Hydroxybutanoyl-CoA <=> Crotonoyl-CoA + H2O (R03026, EC 4.2.1.17). Catalysed by enoyl-CoA hydratase: AK972_2819, AK972_3992; 3-hydroxyacyl-CoA dehydrogenase / enoyl-CoA hydratase / 3-hydroxybutyryl-CoA epimerase: AK972_1417; 3-hydroxyacyl-CoA dehydrogenase / enoyl-CoA hydratase / 3-hydroxybutyryl-CoA epimerase / enoyl-CoA isomerase: AK972_4244.
27) (S)-3-Hydroxybutanoyl-CoA <=> Acetoacetyl-CoA. (S)-3-Hydroxybutanoyl-CoA + NAD+ <=> Acetoacetyl-CoA + NADH + H+ (R01975, EC 1.1.1.35). Catalysed by 3-hydroxyacyl-CoA dehydrogenase / enoyl-CoA hydratase / 3-hydroxybutyryl-CoA epimerase: AK972_1417; 3-hydroxyacyl-CoA dehydrogenase / enoyl-CoA hydratase / 3-hydroxybutyryl-CoA epimerase / enoyl-CoA isomerase: AK972_4244.
28) Acetoacetyl-CoA <=> Acetyl-CoA. 2 Acetyl-CoA <=> CoA + Acetoacetyl-CoA (R00238, EC 2.3.1.16, 2.3.1.9). Catalysed by acetyl-CoA C-acetyltransferase: AK972_1416, AK972_1436, AK972_2203, AK972_2356, AK972_2817, AK972_3527, AK972_5254; acetyl-CoA acyltransferase: AK972_1436, AK972_4006, AK972_4243.

[Reaction sequence 3 (genes listed for only part of it)]
1) Acetyl-CoA => Malonyl-CoA. ATP + Acetyl-CoA + HCO3- <=> ADP + Orthophosphate + Malonyl-CoA (R00742, EC 6.4.1.2). Catalysed by acetyl-CoA carboxylase, biotin carboxylase subunit: AK972_5293; acetyl-CoA carboxylase carboxyl transferase subunit alpha: AK972_4706; acetyl-CoA carboxylase carboxyl transferase subunit beta: AK972_3865; acetyl-CoA carboxylase biotin carboxyl carrier protein: AK972_5292.
2) Malonyl-CoA => Malonyl-[acyl-carrier protein]. Malonyl-CoA + Acyl-carrier protein <=> CoA + Malonyl-[acyl-carrier protein] (R01626, EC 2.3.1.39). Catalysed by [acyl-carrier-protein] S-malonyltransferase: AK972_1369.
3) From the substrate of step 1: Acetyl-CoA => Acetyl-[acyl-carrier protein]. Reaction R01624. No gene is listed for this step.
4) Acetyl-[acyl-carrier protein] + Malonyl-[acyl-carrier protein] => Acetoacetyl-[acp]. Reaction R04355 (AK972_1596, AK972_5492, AK972_1372, AK972_2442, AK972_5495), as in step 1 of reaction sequence 1.
Alternative to steps 3-4: Acetyl-CoA + Malonyl-[acyl-carrier protein] => Acetoacetyl-[acp]. Acetyl-CoA + Malonyl-[acyl-carrier protein] <=> Acetoacetyl-[acp] + CoA + CO2 (R10707, EC 2.3.1.180). Catalysed by 3-oxoacyl-[acyl-carrier-protein] synthase III: AK972_1469, AK972_4075.

[Further reactions]
Hexadecanoic acid => Palmitoyl-CoA. ATP + Hexadecanoic acid + CoA <=> AMP + Palmitoyl-CoA + Diphosphate (R01280, EC 6.2.1.3). Catalysed by long-chain-fatty-acid---CoA ligase: AK972_1201, AK972_1202, AK972_1605, AK972_2357.
Hexadecanoyl-[acp] => 3-Oxostearoyl-[acp]. Hexadecanoyl-[acp] + Malonyl-[acyl-carrier protein] <=> 3-Oxostearoyl-[acp] + Acyl-carrier protein + CO2 (R07762, EC 2.3.1.179, 2.3.1.41). Catalysed by 3-oxoacyl-[acyl-carrier-protein] synthase I: AK972_1596, AK972_5492; 3-oxoacyl-[acyl-carrier-protein] synthase II: AK972_1372, AK972_2442, AK972_5495.
3-Oxostearoyl-[acp] => (3R)-3-Hydroxyoctadecanoyl-[acyl-carrier protein]. 3-Oxostearoyl-[acp] + NADPH + H+ <=> (3R)-3-Hydroxyoctadecanoyl-[acyl-carrier protein] + NADP+ (R07763, EC 1.1.1.100). Catalysed by 3-oxoacyl-[acyl-carrier protein] reductase: AK972_1033, AK972_1370, AK972_1747, AK972_1924, AK972_2161, AK972_2354, AK972_2860, AK972_3762, AK972_4354, AK972_4914, AK972_4915, AK972_5255, AK972_5494, AK972_5700.
(3R)-3-Hydroxyoctadecanoyl-[acyl-carrier protein] => (2E)-Octadecenoyl-[acp]. (3R)-3-Hydroxyoctadecanoyl-[acyl-carrier protein] <=> (2E)-Octadecenoyl-[acp] + H2O (R07764, EC 2.3.1.-, 4.2.1.-). Catalysed by 3-hydroxyacyl-[acyl-carrier-protein] dehydratase: AK972_4711.
Links Stearoyl-CoA and Oleoyl-CoA. Stearoyl-CoA + 2 Ferrocytochrome b5 + Oxygen + 2 H+ <=> Oleoyl-CoA + 2 Ferricytochrome b5 + 2 H2O (R02222, EC 1.14.19.1). Catalysed by stearoyl-CoA desaturase (Delta-9 desaturase): AK972_5755.

This pathway is Fatty acid metabolism - Pseudomonas yamanorum.
KEGG pathway pym01212
Class: Pathway map

[Modules complete in this genome]
beta-Oxidation, acyl-CoA synthesis (M00086)
Fatty acid biosynthesis, initiation (M00082)
Fatty acid biosynthesis, elongation (M00083)
beta-Oxidation (M00087)
